blankName (QuantitativeBiology/ai-hackathon-humangem): Acylglycerides metabolism
Organism: Homo sapiens
21 reactions and 38 genes.

reaction | equation | compartment | EC | gene rule | PMID
MAR00001 | chylomicron => chylomicron remnant + 77243 TAG-chylomicron pool | extracellular | 3.1.1.34, 3.1.1.23 | MGLL or ABHD12 or SDC1 or ABHD6 or LPL or GPIHBP1 | 3942763, 1279089, 5057882, 8728311, 16200213
triacylglycerol acylhydrolase | H2O + TAG-chylomicron pool => 1,2-diacylglycerol-chylomicron pool + fatty acid-chylomicron pool | extracellular | 3.1.1.34 | LPL | -
1,2-diacyl-sn-glycerol acylhydrolase | 1,2-diacylglycerol-chylomicron pool + H2O => 1-acylglycerol-chylomicron pool + fatty acid-chylomicron pool | extracellular | 3.1.1.3 | PNPLA4 or LIPE or PNPLA3 or LIPG or AADAC or DAGLA or DAGLB or LIPC or CEL or PNLIP or PNPLA2 or LIPF or PNLIPRP1 or PNLIPRP3 or PNLIPRP2 | 11040182, 1379598, 11812220, 15224187
1-acylglycerol acylhydrolase | 1-acylglycerol-chylomicron pool + H2O => glycerol + fatty acid-chylomicron pool | cytosol | 3.1.1.23 | MGLL or ABHD12 or ABHD6 | 2318975, 15272052, 8526865, 889853, 9341166
sn-Glycerol-3-phosphate:(acceptor) 2-oxidoreductase | FAD + sn-glycerol-3-phosphate => DHAP + FADH2 | mitochondria | 1.1.5.3 | GPD2 | 11955283, 2115809, 2923620, 3338458, 340460, 8401296, 8549872, 8579375, 9171333, 9244403, 9559543, 7821823, 8687421, 8163052
1,2-diacyl-sn-glycerol acylhydrolase | 1,2-diacylglycerol-LD-PI pool + H2O => 1-acylglycerol-LD-PI pool + H+ + fatty acid pool | cytosol | 3.1.1.3 | PNPLA4 or LIPE or PNPLA3 or LIPG or AADAC or DAGLA or DAGLB or LIPC or CEL or PNLIP or PNPLA2 or LIPF or PNLIPRP1 or PNLIPRP3 or PNLIPRP2 | 11812220, 15224187
1-acylglycerol acylhydrolase | 1-acylglycerol-LD-PI pool + H2O => glycerol + H+ + fatty acid pool | cytosol | 3.1.1.23 | MGLL or ABHD12 or ABHD6 | 15272052, 8526865, 889853, 9341166
1,2-diacyl-sn-glycerol acylhydrolase | 1,2-diacylglycerol-LD-PC pool + H2O => 1-acylglycerol-LD-PC pool + H+ + fatty acid pool | cytosol | 3.1.1.3 | PNPLA4 or LIPE or PNPLA3 or LIPG or AADAC or DAGLA or DAGLB or LIPC or CEL or PNLIP or PNPLA2 or LIPF or PNLIPRP1 or PNLIPRP3 or PNLIPRP2 | 11812220, 15224187
1-acylglycerol acylhydrolase | 1-acylglycerol-LD-PC pool + H2O => glycerol + H+ + fatty acid pool | cytosol | 3.1.1.23 | MGLL or ABHD12 or ABHD6 | 15272052, 8526865, 889853, 9341166
1,2-diacyl-sn-glycerol acylhydrolase | 1,2-diacylglycerol-LD-PE pool + H2O => 1-acylglycerol-LD-PE pool + H+ + fatty acid pool | cytosol | 3.1.1.3 | PNPLA4 or LIPE or PNPLA3 or LIPG or AADAC or DAGLA or DAGLB or LIPC or CEL or PNLIP or PNPLA2 or LIPF or PNLIPRP1 or PNLIPRP3 or PNLIPRP2 | 11812220, 15224187
1-acylglycerol acylhydrolase | 1-acylglycerol-LD-PE pool + H2O => glycerol + H+ + fatty acid pool | cytosol | 3.1.1.23 | MGLL or ABHD12 or ABHD6 | 15272052, 8526865, 889853, 9341166
1,2-diacyl-sn-glycerol acylhydrolase | 1,2-diacylglycerol-LD-PS pool + H2O => 1-acylglycerol-LD-PS pool + H+ + fatty acid pool | cytosol | 3.1.1.3 | PNPLA4 or LIPE or PNPLA3 or LIPG or AADAC or DAGLA or DAGLB or LIPC or CEL or PNLIP or PNPLA2 or LIPF or PNLIPRP1 or PNLIPRP3 or PNLIPRP2 | 11812220, 15224187
1-acylglycerol acylhydrolase | 1-acylglycerol-LD-PS pool + H2O => glycerol + H+ + fatty acid pool | cytosol | 3.1.1.23 | MGLL or ABHD12 or ABHD6 | 15272052, 8526865, 889853, 9341166
1,2-diacyl-sn-glycerol acylhydrolase | 1,2-diacylglycerol-LD-SM pool + H2O => 1-acylglycerol-LD-SM pool + H+ + fatty acid pool | cytosol | 3.1.1.3 | PNPLA4 or LIPE or PNPLA3 or LIPG or AADAC or DAGLA or DAGLB or LIPC or CEL or PNLIP or PNPLA2 or LIPF or PNLIPRP1 or PNLIPRP3 or PNLIPRP2 | 11812220, 15224187
1-acylglycerol acylhydrolase | 1-acylglycerol-LD-SM pool + H2O => glycerol + H+ + fatty acid pool | cytosol | 3.1.1.23 | MGLL or ABHD12 or ABHD6 | 15272052, 8526865, 889853, 9341166
Acyl-CoA:glycerone-phosphate O-acyltransferase | DHAP + acyl-CoA pool => acylglycerone-phosphate + CoA | cytosol | 2.3.1.42 | GNPAT | -
ATP:1,2-diacylglycerol 3-phosphotransferase | 1,2-diacylglycerol-LD-TAG pool + ATP => ADP + H+ + phosphatidate-LD-TAG pool | cytosol | 2.7.1.107 | DGKG or DGKA or DGKD or DGKH or DGKB or DGKQ or DGKZ or DGKE or DGKI or DGKK | -
acyl-CoA:1,2-diacyl-sn-glycerol O-acyltransferase | 1,2-diacylglycerol-LD-TAG pool + acyl-CoA pool => CoA + TAG-LD pool | cytosol | 2.3.1.20, 2.3.1.22 | DGAT2 or MOGAT3 or MOGAT1 or MOGAT2 or DGAT1 | 9789033
triacylglycerol acylhydrolase | H2O + TAG-LD pool => 1,2-diacylglycerol-LD-TAG pool + H+ + fatty acid pool | cytosol | 3.1.1.3 | PNPLA4 or LIPE or PNPLA3 or LIPG or AADAC or DAGLA or DAGLB or LIPC or CEL or PNLIP or PNPLA2 or LIPF or PNLIPRP1 or PNLIPRP3 or PNLIPRP2 | 11812220, 15224187
1,2-diacyl-sn-glycerol acylhydrolase | 1,2-diacylglycerol-LD-TAG pool + H2O => 1-acylglycerol-LD-TG1 pool + H+ + fatty acid pool | cytosol | 3.1.1.3 | PNPLA4 or LIPE or PNPLA3 or LIPG or AADAC or DAGLA or DAGLB or LIPC or CEL or PNLIP or PNPLA2 or LIPF or PNLIPRP1 or PNLIPRP3 or PNLIPRP2 | 11812220, 15224187
1-acylglycerol acylhydrolase | 1-acylglycerol-LD-TG1 pool + H2O => glycerol + H+ + fatty acid pool | cytosol | 3.1.1.23 | MGLL or ABHD12 or ABHD6 | 15272052, 8526865, 889853, 9341166